SRR9275158.asm1 (Gibbons-Lab/2021_microbiome_course_data): Central Metabolism
Organism: an organism or community that the file does not name
7 reactions and 9 genes.
The model file names no subsystems; reactions are grouped by the subsystem or pathway that their identifiers have in BiGG, VMH, KEGG or MetaCyc, so a group may be only a fragment of its pathway.

reaction | equation | compartment | EC | gene rule | PMID
1,3-propanediol dehydrogenase | 3-Hydroxypropanal + H+ + NADH <-> 1,3-Propanediol + NAD+ | cytosol | 1.1.1.202 | k141_18_2 | -
Isobutyryl-CoA mutase | Butanoyl-CoA <-> Isobutyryl-CoA | cytosol | 5.4.99.13 | k141_88_83 | -
Inositol 2-dehydrogenase | Myo-Inositol + NAD+ -> 2-Inosose + H+ + NADH | cytosol | 1.1.1.18 | k141_177_14 | -
3-oxoacid CoA-transferase (Succinyl-CoA: acetoacetate) | Acetoacetate + Succinyl-CoA <-> Acetoacetyl-CoA + Succinate | cytosol | 2.8.3.5 | k141_50_125 | -
Fumarate reductase / succinate dehydrogenase (irreversible) (periplasmic, membrane potential dissipating) | 2 H+ [periplasm] + Menaquinone 8 [cytosol] + Succinate [cytosol] -> Fumarate [cytosol] + 2 H+ [cytosol] + Menaquinol 8 [cytosol] | several | - | k141_50_81 or (k141_157_43 and k141_157_44 and k141_157_45) | -
Pyruvate,phosphate dikinase. | ATP + Phosphate + Pyruvate -> AMP + H+ + Phosphoenolpyruvate + Diphosphate | cytosol | 2.7.9.1 | k141_74_3 | -
Vinylacetyl-CoA Delta-isomerase | Vinylacetyl-CoA <-> Crotonoyl-CoA | cytosol | 5.3.3.3 | - | -

Genes: k141_18_2, k141_50_81, k141_157_43, k141_157_44, k141_157_45, k141_88_83, k141_177_14, k141_50_125, k141_74_3